Glyoxylate and dicarboxylate metabolism in an organism or community that the file does not name
Subsystem of lane122s000543_bin.1.p (franciscozorrilla/soil_auxo), a genome-scale metabolic model of an organism or community that the file does not name. It holds 3 reactions and 2 genes.
The model file names no subsystems; reactions are grouped by the subsystem or pathway that their identifiers have in BiGG, VMH, KEGG or MetaCyc, so a group may be only a fragment of its pathway.

reaction | equation | compartment | EC | gene rule | PMID
Glycolate oxidase | Glycolate + O2 → Glyoxylate + Hydrogen peroxide | cytosol | 1.1.3.15 | NODE_9_length_184793_cov_108_979623_47 | -
Glyoxylate oxidase | Glyoxylate + H2O + NAD+ → 2 H+ + NADH + Oxalate | cytosol | - | NODE_1_length_546875_cov_126_235881_308 | -
Tartronate semialdehyde reductase (NADP) | 2-Hydroxy-3-oxopropanoate + H+ + NADPH → (R)-Glycerate + NADP+ | cytosol | - | - | -